f_prausnitzii-checkpoint (TimBlokker/Metabolic_modeling): Nucleotide Salvage Pathway
Organism: an organism or community that the file does not name
63 reactions.
The model file names no subsystems; reactions are grouped by the subsystem or pathway that their identifiers have in BiGG, VMH, KEGG or MetaCyc, so a group may be only a fragment of its pathway.

1. adenylate kinase (ADK1), EC 2.7.4.3
   ATP(4-) + AMP <=> 2 ADP  (cytosolic)

2. adentylate kinase (GTP) (ADK3), EC 2.7.4.10, 2.7.4.4
   AMP + GTP <=> ADP + GDP  (cytosolic)

3. ADPribose diphosphatase (ADPRDP), EC 3.6.1.13
   H2O + ADPribose => 2 proton + AMP + alpha-D-Ribose 5-phosphate  (cytosolic)

4. cytidylate kinase (CMP) (CYTK1), EC 2.7.4.14, 2.7.4.25
   ATP(4-) + CMP <=> ADP + CDP  (cytosolic)

5. cytidylate kinase (dCMP) (CYTK2), EC 2.7.4.13, 2.7.4.14, 2.7.4.25
   ATP(4-) + dCMP <=> ADP + dCDP  (cytosolic)

6. deoxyadenylate kinase (DADK), EC 2.7.4.11, 2.7.4.13, 2.7.4.3
   ATP(4-) + dAMP <=> ADP + dADP  (cytosolic)

7. nucleoside-diphosphate kinase (ATP:UDP) (NDPK2), EC 2.7.4.6
   ATP(4-) + UDP <=> ADP + UTP  (cytosolic)

8. Nucleoside triphosphate pyrophosphorylase (utp) (NTPP8), EC 3.6.1.8, 3.6.1.9
   H2O + UTP => proton + Diphosphate + UMP  (cytosolic)

9. 5'-nucleotidase (UMP) (NTD2), EC 3.1.3.5
   H2O + UMP => hydrogenphosphate + Uridine  (cytosolic)

10. pyrimidine-nucleoside phosphorylase (uracil) (PYNP2r), EC 2.4.2.2, 2.4.2.3
   hydrogenphosphate + Uridine <=> Uracil + alpha-D-Ribose 1-phosphate  (cytosolic)

11. purine-nucleoside phosphorylase (Adenosine) (PUNP1), EC 2.4.2.1
   hydrogenphosphate + Adenosine <=> Adenine + alpha-D-Ribose 1-phosphate  (cytosolic)

12. adenine deaminase (ADD), EC 3.5.4.2
   H2O + proton + Adenine => Ammonium + Hypoxanthine  (cytosolic)

13. hypoxanthine dehydrogenase (HXAND), EC 1.17.1.4
   H2O + Nicotinamide adenine dinucleotide + Hypoxanthine => proton + Nicotinamide adenine dinucleotide - reduced + Xanthine  (cytosolic)

14. purine-nucleoside phosphorylase (Xanthosine) (PUNP7), EC 2.4.2.-, 2.4.2.1
   hydrogenphosphate + Xanthosine <=> Xanthine + alpha-D-Ribose 1-phosphate  (cytosolic)

15. purine-nucleoside phosphorylase (Guanosine) (PUNP3), EC 2.4.2.1, 2.4.2.15
   hydrogenphosphate + Guanosine <=> Guanine + alpha-D-Ribose 1-phosphate  (cytosolic)

16. guanine phosphoribosyltransferase (GUAPRT), EC 2.4.2.22, 2.4.2.7, 2.4.2.8
   5-Phospho-alpha-D-ribose 1-diphosphate + Guanine => Diphosphate + GMP  (cytosolic)

17. guanylate kinase (GMP:ATP) (GK1), EC 2.7.4.8
   ATP(4-) + GMP <=> ADP + GDP  (cytosolic)

18. 5'-nucleotidase (GMP) (NTD9), EC 3.1.3.5
   H2O + GMP => hydrogenphosphate + Guanosine  (cytosolic)

19. purine-nucleoside phosphorylase (Deoxyguanosine) (PUNP4), EC 2.4.2.1, 2.4.2.4
   hydrogenphosphate + Deoxyguanosine <=> 2-Deoxy-D-ribose 1-phosphate + Guanine  (cytosolic)

20. deoxyuridine phosphorylase (DURIPP), EC 2.4.2.1, 2.4.2.2, 2.4.2.3
   hydrogenphosphate + Deoxyuridine <=> 2-Deoxy-D-ribose 1-phosphate + Uracil  (cytosolic)

21. purine-nucleoside phosphorylase (Deoxyadenosine) (PUNP2), EC 2.4.2.1
   hydrogenphosphate + Deoxyadenosine <=> Adenine + 2-Deoxy-D-ribose 1-phosphate  (cytosolic)

22. purine-nucleoside phosphorylase (Deoxyinosine) (PUNP6), EC 2.4.2.1, 2.4.2.4
   hydrogenphosphate + Deoxyinosine <=> Hypoxanthine + 2-Deoxy-D-ribose 1-phosphate  (cytosolic)

23. hypoxanthine phosphoribosyltransferase (Hypoxanthine) (HXPRT), EC 2.4.2.8
   Hypoxanthine + 5-Phospho-alpha-D-ribose 1-diphosphate => Diphosphate + IMP  (cytosolic)

24. 5'-nucleotidase (IMP) (NTD11), EC 3.1.3.5, 3.1.3.99
   H2O + IMP => hydrogenphosphate + Inosine  (cytosolic)

25. Inosine hydrolase (INSH), EC 3.2.2.1, 3.2.2.2, 3.2.2.8
   H2O + Inosine => Hypoxanthine + D-Ribose  (cytosolic)

26. purine-nucleoside phosphorylase (Inosine) (PUNP5), EC 2.4.2.1, 2.4.2.15
   hydrogenphosphate + Inosine <=> Hypoxanthine + alpha-D-Ribose 1-phosphate  (cytosolic)

27. adenine phosphoribosyltransferase (ADPT), EC 2.4.2.7, 2.4.2.8
   Adenine + 5-Phospho-alpha-D-ribose 1-diphosphate => AMP + Diphosphate  (cytosolic)

28. uracil phosphoribosyltransferase (UPPRT), EC 2.4.2.9
   5-Phospho-alpha-D-ribose 1-diphosphate + Uracil => Diphosphate + UMP  (cytosolic)

29. xanthine phosphoribosyltransferase (XPPT), EC 2.4.2.22, 2.4.2.8
   5-Phospho-alpha-D-ribose 1-diphosphate + Xanthine => Diphosphate + Xanthosine 5'-phosphate  (cytosolic)

30. 5'-nucleotidase (XMP) (NTD10), EC 3.1.3.5
   H2O + Xanthosine 5'-phosphate => hydrogenphosphate + Xanthosine  (cytosolic)

31. Xanthosine hydrolase (XTSNH), EC 3.2.2.1
   H2O + Xanthosine => D-Ribose + Xanthine  (cytosolic)

32. uridine kinase (ATP:Uridine) (URIK1), EC 2.7.1.213, 2.7.1.48
   ATP(4-) + Uridine => proton + ADP + UMP  (cytosolic)

33. uridine kinase (GTP:Uridine) (URIK2), EC 2.7.1.48
   GTP + Uridine => proton + GDP + UMP  (cytosolic)

34. ribonucleoside-triphosphate reductase (UTP) (RNTR4), EC 1.17.4.2
   Reduced thioredoxin + UTP => H2O + Oxidized thioredoxin + dUTP  (cytosolic)

35. dUTP diphosphatase (DUTPDP), EC 3.6.1.-, 3.6.1.23, 3.6.1.9
   H2O + dUTP => proton + Diphosphate + dUMP  (cytosolic)

36. 5'-nucleotidase (dUMP) (NTD1), EC 3.1.3.5, 3.1.3.89
   H2O + dUMP => hydrogenphosphate + Deoxyuridine  (cytosolic)

37. deoxyuridine kinase (ATP:Deoxyuridine) (DURIK1), EC 2.7.1.145, 2.7.1.21
   ATP(4-) + Deoxyuridine => proton + ADP + dUMP  (cytosolic)

38. uridylate kinase (dUMP) (URIDK2r), EC 2.7.4.13, 2.7.4.4, 2.7.4.9
   ATP(4-) + dUMP <=> ADP + dUDP  (cytosolic)

39. nicotinate-nucleotide adenylyltransferase (NNATr), EC 2.7.7.1, 2.7.7.18
   proton + ATP(4-) + Nicotinate D-ribonucleotide <=> Diphosphate + Deamino-NAD+  (cytosolic)

40. 5'-nucleotidase (dCMP) (NTD3), EC 3.1.3.5, 3.1.3.89
   H2O + dCMP => hydrogenphosphate + Deoxycytidine  (cytosolic)

41. deoxycytidine deaminase (DCYTD), EC 3.5.4.5
   H2O + proton + Deoxycytidine => Ammonium + Deoxyuridine  (cytosolic)

42. 5'-nucleotidase (CMP) (NTD4), EC 3.1.3.5, 3.1.3.91
   H2O + CMP => hydrogenphosphate + Cytidine  (cytosolic)

43. cytidine deaminase (CYTD), EC 3.5.4.5
   H2O + proton + Cytidine => Ammonium + Uridine  (cytosolic)

44. ATPcytidine 5-phosphotransferase (CYTDK1), EC 2.7.1.213, 2.7.1.48
   ATP(4-) + Cytidine => proton + ADP + CMP  (cytosolic)

45. cytidine kinase (GTP) (CYTDK2), EC 2.7.1.213, 2.7.1.48
   GTP + Cytidine => proton + GDP + CMP  (cytosolic)

46. 5'-nucleotidase (dAMP) (NTD6), EC 3.1.3.5, 3.1.3.89
   H2O + dAMP => hydrogenphosphate + Deoxyadenosine  (cytosolic)

47. 5'-nucleotidase (AMP) (NTD7), EC 3.1.3.5
   H2O + AMP => hydrogenphosphate + Adenosine  (cytosolic)

48. Nucleoside triphosphate pyrophosphorylase (ditp) (NTPP10), EC 3.6.1.-, 3.6.1.66
   H2O + dITP => proton + Diphosphate + dIMP  (cytosolic)

49. Nucleoside triphosphate pyrophosphorylase (xtp) (NTPP11), EC 3.6.1.-, 3.6.1.66
   H2O + XTP => proton + Diphosphate + Xanthosine 5'-phosphate  (cytosolic)

50. Nucleoside triphosphate pyrophosphorylase (gtp) (NTPP2), EC 3.6.1.-, 3.6.1.8, 3.6.1.9
   H2O + GTP => proton + Diphosphate + GMP  (cytosolic)

51. Nucleoside triphosphate pyrophosphorylase (itp) (NTPP9), EC 3.6.1.-, 3.6.1.8, 3.6.1.9
   H2O + ITP => proton + Diphosphate + IMP  (cytosolic)

52. ribonucleoside-triphosphate reductase (ATP) (RNTR1), EC 1.17.4.2
   ATP(4-) + Reduced thioredoxin => H2O + Oxidized thioredoxin + dATP  (cytosolic)

53. ribonucleoside-triphosphate reductase (GTP) (RNTR2), EC 1.17.4.2
   GTP + Reduced thioredoxin => H2O + Oxidized thioredoxin + dGTP  (cytosolic)

54. Nucleoside triphosphate pyrophosphorylase (dgtp) (NTPP1), EC 3.6.1.-, 3.6.1.19, 3.6.1.9
   H2O + dGTP => proton + Diphosphate + dGMP  (cytosolic)

55. deoxyguanylate kinase (dGMP:ATP) (DGK1), EC 2.7.4.12, 2.7.4.13, 2.7.4.8
   ATP(4-) + dGMP <=> ADP + dGDP  (cytosolic)

56. 5'-nucleotidase (dGMP) (NTD8), EC 3.1.3.5, 3.1.3.89
   H2O + dGMP => hydrogenphosphate + Deoxyguanosine  (cytosolic)

57. Nucleoside triphosphate tripolyhydrolase (NTPTP1), EC 3.1.5.1
   H2O + dGTP => Inorganic triphosphate + Deoxyguanosine  (cytosolic)

58. ribonucleoside-triphosphate reductase (CTP) (RNTR3), EC 1.17.4.2
   Reduced thioredoxin + CTP => H2O + Oxidized thioredoxin + dCTP  (cytosolic)

59. dCTP deaminase (DCTPD), EC 3.5.4.13
   H2O + proton + dCTP => Ammonium + dUTP  (cytosolic)

60. dTMP kinase (DTMPK), EC 2.7.4.12, 2.7.4.13, 2.7.4.9
   ATP(4-) + dTMP <=> ADP + dTDP  (cytosolic)

61. nucleoside-diphosphate kinase (ATP:dTDP) (NDPK4), EC 2.7.4.6
   ATP(4-) + dTDP <=> ADP + dTTP  (cytosolic)

62. 5'-nucleotidase (dTMP) (NTD5), EC 3.1.3.35, 3.1.3.5, 3.1.3.89
   H2O + dTMP => hydrogenphosphate + Thymidine  (cytosolic)

63. thymidine kinase (ATP:thymidine) (TMDK1), EC 2.7.1.145, 2.7.1.21
   ATP(4-) + Thymidine => proton + ADP + dTMP  (cytosolic)